Path2Models BMID000000140524: Isoquinoline alkaloid biosynthesis
Organism: Chitinophaga pinensis (strain ATCC 43595 / DSM 2588 / NCIB 11800 / UQM 2034)
3 reactions and 9 genes.
The model assigns no subsystems; reactions are grouped by the KEGG pathway of their KEGG reaction, so a group may be only a fragment of its pathway. Arrows are two-way because the pipeline did not curate directions.

- H2O + dopamine + dioxygen <=> 3,4-dihydroxyphenylacetaldehyde + NH4(+) + hydrogen peroxide in the intracellular. 4-(2-Aminoethyl)-1,2-benzenediol:oxygen oxidoreductase(deaminating)(flavin-containing) (EC 1.4.3.21, 1.4.3.4, 1.4.3.6, 1.4.9.2), encoded by Cpin_0081 or Cpin_5972 or Cpin_5977 or Cpin_6047. KEGG R04300.
- H(+) + H2O + dioxygen + L-tyrosine zwitterion <=> H(+) + NH4(+) + 3-(4-hydroxyphenyl)pyruvate + hydrogen peroxide in the intracellular. L-Tyrosine:oxygen oxidoreductase (deaminating) (EC 1.4.3.2), encoded by Cpin_0082 or Cpin_0615 or Cpin_1646 or Cpin_1819 or Cpin_6257. KEGG R00729.
- 2-oxoglutarate + L-tyrosine zwitterion <=> 3-(4-hydroxyphenyl)pyruvate + L-glutamate in the intracellular. L-tyrosine:2-oxoglutarate aminotransferase (EC 2.6.1.1, 2.6.1.5, 2.6.1.57, 2.6.1.9), encoded by Cpin_0615 or Cpin_1646 or Cpin_6257 or Cpin_0082 or Cpin_1819. KEGG R00734.

Genes: Cpin_0081, Cpin_5972, Cpin_5977, Cpin_6047, Cpin_0615, Cpin_1646, Cpin_6257, Cpin_0082, Cpin_1819